One subsystem of Lactobacillus salivarius strain NCIMB8817 (Tjmoutinho/Lactobacillus), a genome-scale metabolic model of Ligilactobacillus salivarius: 43 reactions and 34 genes.
The model file names no subsystems; reactions are grouped by the subsystem or pathway that their identifiers have in BiGG, VMH, KEGG or MetaCyc, so a group may be only a fragment of its pathway.

1. ATP phosphohydrolase (protein-secreting), EC 3.6.1.15, 3.6.1.3, 3.6.1.5
   H2O + ATP => ADP + Phosphate + H+  (cytosol)
   Genes: 1624__SBML_DOTISBML_DOT__peg_._149 or 1624__SBML_DOTISBML_DOT__peg_._817

2. guanosine-3',5'-bis(diphosphate) 3'-diphosphohydrolase, EC 3.1.7.2
   H2O + Guanosine 3',5'-bis(diphosphate) => PPi + GDP  (cytosol)
   Genes: 1624__SBML_DOTISBML_DOT__peg_._1332

3. ATP:AMP phosphotransferase, EC 2.7.4.3
   ATP + AMP + H+ <=> 2 ADP  (cytosol)
   Genes: 1624__SBML_DOTISBML_DOT__peg_._164

4. 2'-Deoxyguanosine 5'-triphosphate:oxydized-thioredoxin 2'-oxidoreductase, EC 1.17.4.2
   GTP + trdrd => H2O + dGTP + trdox  (cytosol)
   Genes: 1624__SBML_DOTISBML_DOT__peg_._100

5. ATP:dGDP phosphotransferase, EC 2.7.4.6
   ATP + dGDP <=> ADP + dGTP  (cytosol)
   Genes: 1624__SBML_DOTISBML_DOT__peg_._624

6. ATP:deoxyguanosine 5'-phosphotransferase, EC 2.7.1.113
   ATP + Deoxyguanosine <=> ADP + H+ + dGMP  (cytosol)
   Genes: ((1624__SBML_DOTISBML_DOT__peg_._1098 or 1624__SBML_DOTISBML_DOT__peg_._397) and (1624__SBML_DOTISBML_DOT__peg_._1098 or 1624__SBML_DOTISBML_DOT__peg_._397)) or (1624__SBML_DOTISBML_DOT__peg_._1098 or 1624__SBML_DOTISBML_DOT__peg_._397)

7. ATP:(d)GMP phosphotransferase, EC 2.7.4.12, 2.7.4.8
   ATP + H+ + dGMP <=> ADP + dGDP  (cytosol)
   Genes: 1624__SBML_DOTISBML_DOT__peg_._1189 or 1624__SBML_DOTISBML_DOT__peg_._1189

8. Adenosine ribohydrolase, EC 3.2.2.1, 3.2.2.7, 3.2.2.8
   H2O + Adenosine <=> D-Ribose + Adenine  (cytosol)
   Genes: 1624__SBML_DOTISBML_DOT__peg_._1328

9. Xanthosine ribohydrolase, EC 3.2.2.1, 3.2.2.8
   H2O + Xanthosine <=> D-Ribose + XAN  (cytosol)
   Genes: 1624__SBML_DOTISBML_DOT__peg_._1328

10. Inosine ribohydrolase, EC 3.2.2.1, 3.2.2.2, 3.2.2.8
   H2O + Inosine <=> D-Ribose + HYXN  (cytosol)
   Genes: 1624__SBML_DOTISBML_DOT__peg_._1328

11. Guanosine ribohydrolase, EC 3.2.2.1, 3.2.2.8
   H2O + Guanosine <=> D-Ribose + Guanine  (cytosol)
   Genes: 1624__SBML_DOTISBML_DOT__peg_._1328

12. GMP:diphosphate 5-phospho-alpha-D-ribosyltransferase, EC 2.4.2.22, 2.4.2.7, 2.4.2.8
   PRPP + Guanine => PPi + H+ + GMP  (cytosol)
   Genes: 1624__SBML_DOTISBML_DOT__peg_._125

13. inosine-5'-phosphate:NADP+ oxidoreductase (aminating), EC 1.6.6.8, 1.7.1.7
   NADP + NH3 + IMP <=> NADPH + 2 H+ + GMP  (cytosol)
   Genes: 1624__SBML_DOTISBML_DOT__peg_._1650

14. ATP:GMP phosphotransferase, EC 2.7.4.8
   ATP + H+ + GMP <=> ADP + GDP  (cytosol)
   Genes: 1624__SBML_DOTISBML_DOT__peg_._1189 or 1624__SBML_DOTISBML_DOT__peg_._1189

15. IMP:diphosphate phospho-D-ribosyltransferase, EC 2.4.2.8
   PRPP + HYXN => PPi + H+ + IMP  (cytosol)
   Genes: 1624__SBML_DOTISBML_DOT__peg_._125

16. IMP:L-aspartate ligase (GDP-forming), EC 6.3.4.4
   GTP + L-Aspartate + IMP => Phosphate + GDP + 2 H+ + Adenylosuccinate  (cytosol)
   Genes: 1624__SBML_DOTISBML_DOT__peg_._466

17. N6-(1,2-dicarboxyethyl)AMP AMP-lyase (fumarate-forming), EC 4.3.2.2
   Adenylosuccinate <=> AMP + Fumarate  (cytosol)
   Genes: 1624__SBML_DOTISBML_DOT__peg_._1101 or 1624__SBML_DOTISBML_DOT__peg_._1101

18. 1-(5'-Phosphoribosyl)-5-amino-4-(N-succinocarboxamide)-imidazole AMP-lyase, EC 4.3.2.2
   SAICAR <=> H+ + Fumarate + AICAR  (cytosol)
   Genes: 1624__SBML_DOTISBML_DOT__peg_._1101 or 1624__SBML_DOTISBML_DOT__peg_._1101

19. 10-Formyltetrahydrofolate:5'-phosphoribosyl-5-amino-4-imidazolecarboxamide formyltransferase, EC 2.1.2.3
   10-Formyltetrahydrofolate + AICAR <=> Tetrahydrofolate + FAICAR  (cytosol)
   Genes: 1624__SBML_DOTISBML_DOT__peg_._1250 and 1624__SBML_DOTISBML_DOT__peg_._1250

20. 10-Formyltetrahydrofolate:5'-phosphoribosylglycinamide formyltransferase, EC 2.1.2.2
   10-Formyltetrahydrofolate + GAR <=> H+ + Tetrahydrofolate + N-Formyl-GAR  (cytosol)
   Genes: 1624__SBML_DOTISBML_DOT__peg_._1249 or 1624__SBML_DOTISBML_DOT__peg_._1249

21. 5'-Phosphoribosylformylglycinamide:L-glutamine amido-ligase (ADP-forming), EC 6.3.5.3
   H2O + ATP + L-Glutamine + N-Formyl-GAR => ADP + Phosphate + L-Glutamate + H+ + 5'-Phosphoribosylformylglycinamidine  (cytosol)
   Genes: 1624__SBML_DOTISBML_DOT__peg_._1244 and 1624__SBML_DOTISBML_DOT__peg_._1245 and 1624__SBML_DOTISBML_DOT__peg_._1246

22. 2-(Formamido)-N1-(5-phosphoribosyl)acetamidine cyclo-ligase (ADP-forming), EC 6.3.3.1
   ATP + 5'-Phosphoribosylformylglycinamidine <=> ADP + Phosphate + H+ + AIR  (cytosol)
   Genes: 1624__SBML_DOTISBML_DOT__peg_._1248 or 1624__SBML_DOTISBML_DOT__peg_._1248

23. IMP 1,2-hydrolase (decyclizing), EC 2.1.2.3, 3.5.4.10
   H2O + IMP <=> FAICAR  (cytosol)
   Genes: 1624__SBML_DOTISBML_DOT__peg_._1250 and 1624__SBML_DOTISBML_DOT__peg_._1250

24. IMP:NAD+ oxidoreductase, EC 1.1.1.205
   H2O + NAD + IMP <=> NADH + H+ + XMP  (cytosol)
   Genes: 1624__SBML_DOTISBML_DOT__peg_._202

25. XMP:pyrophosphate phosphoribosyltransferase, EC 2.4.2.22, 2.4.2.8
   PRPP + XAN => PPi + H+ + XMP  (cytosol)
   Genes: 1624__SBML_DOTISBML_DOT__peg_._125 or 1624__SBML_DOTISBML_DOT__peg_._1799

26. Adenine aminohydrolase, EC 3.5.4.2
   H2O + H+ + Adenine => NH3 + HYXN  (cytosol)
   Genes: 1624__SBML_DOTISBML_DOT__peg_._1442

27. AMP:diphosphate phospho-D-ribosyltransferase, EC 2.4.2.7, 2.4.2.8
   PRPP + Adenine => PPi + AMP + H+  (cytosol)
   Genes: 1624__SBML_DOTISBML_DOT__peg_._1599

28. 5-phosphoribosylamine:diphosphate phospho-alpha-D-ribosyltransferase (glutamate-amidating), EC 2.4.2.14
   H2O + L-Glutamine + PRPP => PPi + L-Glutamate + H+ + 5-Phosphoribosylamine  (cytosol)
   Genes: 1624__SBML_DOTISBML_DOT__peg_._1247

29. 5-Phospho-D-ribosylamine:glycine ligase (ADP-forming), EC 6.3.4.13
   ATP + Glycine + 5-Phosphoribosylamine => ADP + Phosphate + H+ + GAR  (cytosol)
   Genes: 1624__SBML_DOTISBML_DOT__peg_._1251

30. ATP:GDP phosphotransferase, EC 2.7.4.6
   ATP + GDP <=> ADP + GTP  (cytosol)
   Genes: 1624__SBML_DOTISBML_DOT__peg_._624

31. 1-(5-Phosphoribosyl)-5-amino-4-carboxyimidazole:L-aspartate ligase (ADP-forming), EC 6.3.2.6
   ATP + L-Aspartate + 5'-Phosphoribosyl-4-carboxy-5-aminoimidazole => ADP + Phosphate + H+ + SAICAR  (cytosol)
   Genes: 1624__SBML_DOTISBML_DOT__peg_._1243 or 1624__SBML_DOTISBML_DOT__peg_._1248

32. ATP:IDP phosphotransferase, EC 2.7.4.6
   ATP + IDP <=> ADP + ITP  (cytosol)
   Genes: 1624__SBML_DOTISBML_DOT__peg_._624

33. ADPribose ribophosphohydrolase, EC 3.6.1.-, 3.6.1.13, 3.6.1.21
   H2O + ADPribose => AMP + 2 H+ + ribose-5-phosphate  (cytosol)
   Genes: 1624__SBML_DOTISBML_DOT__peg_._1376

34. ATP:deoxyadenosine 5'-phosphotransferase, EC 2.7.1.76
   ATP + Deoxyadenosine <=> ADP + H+ + dAMP  (cytosol)
   Genes: (1624__SBML_DOTISBML_DOT__peg_._1098 or 1624__SBML_DOTISBML_DOT__peg_._397) and (1624__SBML_DOTISBML_DOT__peg_._1098 or 1624__SBML_DOTISBML_DOT__peg_._397)

35. ATP:dAMP phosphotransferase, EC 2.7.4.11, 2.7.4.3
   ATP + H+ + dAMP <=> ADP + dADP  (cytosol)
   Genes: 1624__SBML_DOTISBML_DOT__peg_._164

36. ATP:dADP phosphotransferase, EC 2.7.4.6
   ATP + dADP <=> ADP + dATP  (cytosol)
   Genes: 1624__SBML_DOTISBML_DOT__peg_._624

37. 2'-Deoxyadenosine 5'-diphosphate:oxidized-thioredoxin 2'-oxidoreductase, EC 1.17.4.1
   ADP + trdrd => H2O + dADP + trdox  (cytosol)
   Genes: 1624__SBML_DOTISBML_DOT__peg_._1725 and 1624__SBML_DOTISBML_DOT__peg_._1726 and 1624__SBML_DOTISBML_DOT__peg_._1727

38. ATP:GTP 3'-diphosphotransferase, EC 2.7.6.5
   ATP + GTP <=> AMP + 2 H+ + Guanosine 5'-triphosphate,3'-diphosphate  (cytosol)
   Genes: 1624__SBML_DOTISBML_DOT__peg_._1332 or 1624__SBML_DOTISBML_DOT__peg_._1795

39. ATP:adenosine 5'-phosphotransferase, EC 2.7.1.20, 2.7.1.74
   ATP + Adenosine <=> ADP + AMP + H+  (cytosol)
   Genes: 1624__SBML_DOTISBML_DOT__peg_._1014

40. 2'-Deoxyguanosine 5'-diphosphate:oxidized-thioredoxin 2'-oxidoreductase, EC 1.17.4.1
   GDP + trdrd => H2O + dGDP + trdox  (cytosol)
   Genes: 1624__SBML_DOTISBML_DOT__peg_._1725 and 1624__SBML_DOTISBML_DOT__peg_._1726 and 1624__SBML_DOTISBML_DOT__peg_._1727

41. 5-Hydroxyisourate amidohydrolase, EC 3.5.2.17
   H2O + 5-Hydroxyisourate => H+ + 5-Hydroxy-2-oxo-4-ureido-2,5-dihydro-1H-imidazole-5-carboxylate  (cytosol)
   Genes: 1624__SBML_DOTISBML_DOT__peg_._789

42. rxn04457
   5-Hydroxy-2-oxo-4-ureido-2,5-dihydro-1H-imidazole-5-carboxylate => CO2 + (R)-Allantoin  (cytosol)

43. 2'-Deoxyadenosine 5'-triphosphate:oxydized-thioredoxin 2'-oxidoreductase, EC 1.17.4.2
   ATP + trdrd => H2O + dATP + trdox  (cytosol)
   Genes: 1624__SBML_DOTISBML_DOT__peg_._100

Genes: 1624__SBML_DOTISBML_DOT__peg_._125, 1624__SBML_DOTISBML_DOT__peg_._149, 1624__SBML_DOTISBML_DOT__peg_._817, 1624__SBML_DOTISBML_DOT__peg_._1101, 1624__SBML_DOTISBML_DOT__peg_._1332, 1624__SBML_DOTISBML_DOT__peg_._1650, 1624__SBML_DOTISBML_DOT__peg_._164, 1624__SBML_DOTISBML_DOT__peg_._1442, 1624__SBML_DOTISBML_DOT__peg_._100, 1624__SBML_DOTISBML_DOT__peg_._1098, 1624__SBML_DOTISBML_DOT__peg_._397, 1624__SBML_DOTISBML_DOT__peg_._1328, 1624__SBML_DOTISBML_DOT__peg_._1599, 1624__SBML_DOTISBML_DOT__peg_._1247, 1624__SBML_DOTISBML_DOT__peg_._624, 1624__SBML_DOTISBML_DOT__peg_._466, 1624__SBML_DOTISBML_DOT__peg_._1189, 1624__SBML_DOTISBML_DOT__peg_._1243, 1624__SBML_DOTISBML_DOT__peg_._1248, 1624__SBML_DOTISBML_DOT__peg_._1799, 1624__SBML_DOTISBML_DOT__peg_._1250, 1624__SBML_DOTISBML_DOT__peg_._1376, 1624__SBML_DOTISBML_DOT__peg_._1251, 1624__SBML_DOTISBML_DOT__peg_._1725, 1624__SBML_DOTISBML_DOT__peg_._1726, 1624__SBML_DOTISBML_DOT__peg_._1727, 1624__SBML_DOTISBML_DOT__peg_._1795, 1624__SBML_DOTISBML_DOT__peg_._202, 1624__SBML_DOTISBML_DOT__peg_._1244, 1624__SBML_DOTISBML_DOT__peg_._1245, 1624__SBML_DOTISBML_DOT__peg_._1246, 1624__SBML_DOTISBML_DOT__peg_._1014, 1624__SBML_DOTISBML_DOT__peg_._789, 1624__SBML_DOTISBML_DOT__peg_._1249

Subsystem: Purine metabolism